Biosynthesis of secondary metabolites - Mycolicibacterium smegmatis MC2 155 (part 2 of 2)
KEGG pathway msm01110
Organism: Mycolicibacterium smegmatis MC2 155 (Prokaryotes > Bacteria > Actinomycetota > Mycolicibacterium)
The steps and any description are KEGG's general ones. This genome's genes are matched to them by orthology.

## Further reactions
* Oxaloacetate <=> Phosphoenolpyruvate. GTP + Oxaloacetate <=> GDP + Phosphoenolpyruvate + CO2 (R00431, EC 4.1.1.32). Catalysed by phosphoenolpyruvate carboxykinase (GTP): MSMEG_0255.
* Oxaloacetate <=> Phosphoenolpyruvate. ITP + Oxaloacetate <=> IDP + Phosphoenolpyruvate + CO2 (R00726, EC 4.1.1.32). Catalysed by phosphoenolpyruvate carboxykinase (GTP): MSMEG_0255.
* Sinapyl alcohol <=> Syringyl lignin (R03919, EC 1.11.1.21). Catalysed by catalase-peroxidase: katG (MSMEG_3461), katG (MSMEG_3729), katG (MSMEG_6384).
* Dopamine <=> 3,4-Dihydroxyphenylacetaldehyde. Dopamine + H2O + Oxygen <=> 3,4-Dihydroxyphenylacetaldehyde + Ammonia + Hydrogen peroxide (R04300, EC 1.4.3.21, 1.4.3.4). Catalysed by monoamine oxidase: MSMEG_2035; primary-amine oxidase: MSMEG_2526, MSMEG_3847.
* L-Tyrosine <=> 3-(4-Hydroxyphenyl)pyruvate. L-Tyrosine + 2-Oxoglutarate <=> 3-(4-Hydroxyphenyl)pyruvate + L-Glutamate (R00734, EC 2.6.1.9). Catalysed by histidinol-phosphate aminotransferase: MSMEG_1491, hisC.
* Coniferyl alcohol <=> Guaiacyl lignin (R02596, EC 1.11.1.21). Catalysed by catalase-peroxidase: katG.
* 4-Coumaryl alcohol <=> p-Hydroxyphenyl lignin (R04007, EC 1.11.1.21). Catalysed by catalase-peroxidase: katG.
* Isopentenyl diphosphate + Geranyl diphosphate <=> 2-cis,6-trans-Farnesyl diphosphate. Geranyl diphosphate + Isopentenyl diphosphate <=> 2-cis,6-trans-Farnesyl diphosphate + Diphosphate (R08528, EC 2.5.1.68). Catalysed by short-chain Z-isoprenyl diphosphate synthase: uppS (MSMEG_5256).
* 2-cis,6-trans-Farnesyl diphosphate <=> trans,octacis-Decaprenyl diphosphate. 2-cis,6-trans-Farnesyl diphosphate + 7 Isopentenyl diphosphate <=> trans,octacis-Decaprenyl diphosphate + 7 Diphosphate (R09244, EC 2.5.1.86). Catalysed by trans,polycis-decaprenyl diphosphate synthase: uppS (MSMEG_4490).
* Dimethylallyl diphosphate <=> tRNA containing 6-isopentenyladenosine. Dimethylallyl diphosphate + tRNA adenine <=> Diphosphate + tRNA containing 6-isopentenyladenosine (R01122, EC 2.5.1.75). Catalysed by tRNA dimethylallyltransferase: miaA (MSMEG_2734).
* Dimethylallyl diphosphate <=> 1-Hydroxy-2-methyl-2-butenyl 4-diphosphate. Dimethylallyl diphosphate + 2 Oxidized ferredoxin + H2O <=> 1-Hydroxy-2-methyl-2-butenyl 4-diphosphate + 2 Reduced ferredoxin + 2 H+ (R08210, EC 1.17.7.4). Catalysed by 4-hydroxy-3-methylbut-2-en-1-yl diphosphate reductase: ispH.
* Diacetyl <=> (S)-Acetoin. Diacetyl + NADH + H+ <=> (S)-Acetoin + NAD+ (R09078, EC 1.1.1.304). Catalysed by meso-butanediol dehydrogenase / (S,S)-butanediol dehydrogenase / diacetyl reductase: MSMEG_3112, MSMEG_5020.
* L-Valine <=> 3-Methyl-2-oxobutanoic acid. L-Valine + Pyruvate <=> 3-Methyl-2-oxobutanoic acid + L-Alanine (R01215, EC 2.6.1.66). Catalysed by alanine-synthesizing transaminase: MSMEG_0688.
* 2-Oxoglutarate <=> Succinyl-CoA. 2 Reduced ferredoxin + Succinyl-CoA + CO2 + 2 H+ <=> 2 Oxidized ferredoxin + 2-Oxoglutarate + CoA (R01197, EC 1.2.7.11, 1.2.7.3). Catalysed by 2-oxoglutarate/2-oxoacid ferredoxin oxidoreductase subunit alpha: MSMEG_4646; 2-oxoglutarate/2-oxoacid ferredoxin oxidoreductase subunit beta: orB.
* 2-Oxoglutarate <=> Succinyl-CoA. 2-Oxoglutarate + CoA + NAD+ <=> Succinyl-CoA + CO2 + NADH + H+ (R08549, EC 1.2.1.105). Catalysed by dihydrolipoyl dehydrogenase: lpdA; multifunctional 2-oxoglutarate metabolism enzyme: sucA (MSMEG_5049).
* L-Glutamate <=> 2-Oxoglutarate. 2 L-Glutamate + NADP+ <=> L-Glutamine + 2-Oxoglutarate + NADPH + H+ (R00114, EC 1.4.1.13). Catalysed by glutamate synthase (NADPH) large chain: MSMEG_3225, MSMEG_6459; glutamate synthase (NADPH) small chain: MSMEG_3226, MSMEG_6458.
* L-Glutamate <=> L-Glutamyl 5-phosphate. ATP + L-Glutamate <=> ADP + L-Glutamyl 5-phosphate (R00239, EC 2.7.2.11). Catalysed by glutamate 5-kinase: proB (MSMEG_4621).
* L-Glutamate <=> N-Acetyl-L-glutamate. Acetyl-CoA + L-Glutamate <=> CoA + N-Acetyl-L-glutamate (R00259, EC 2.3.1.1). Catalysed by amino-acid N-acetyltransferase: MSMEG_2691; glutamate N-acetyltransferase / amino-acid N-acetyltransferase: argJ (MSMEG_3775); N-acetylglutamate synthase: MSMEG_0830.
* N-Acetyl-L-glutamate <=> N-Acetyl-L-glutamate 5-phosphate. ATP + N-Acetyl-L-glutamate <=> ADP + N-Acetyl-L-glutamate 5-phosphate (R02649, EC 2.7.2.8). Catalysed by acetylglutamate kinase: argB (MSMEG_3774).
* L-Glutamate + L-Aspartate 4-semialdehyde <=> 2-Oxoglutarate + L-2,4-Diaminobutanoate (R06977, EC 2.6.1.76). Catalysed by diaminobutyrate-2-oxoglutarate transaminase: ectB (MSMEG_3900).
* Uroporphyrinogen I <=> Coproporphyrinogen I. Uroporphyrinogen I <=> Coproporphyrinogen I + 4 CO2 (R04972, EC 4.1.1.37). Catalysed by uroporphyrinogen decarboxylase: hemE.
* Coproporphyrinogen III <=> Coproporphyrin III. Coproporphyrinogen III + 3 Oxygen <=> Coproporphyrin III + 3 Hydrogen peroxide (R04178, EC 1.3.3.15). Catalysed by protoporphyrinogen/coproporphyrinogen III oxidase: hemG.
* Heme <=> Heme O. Heme + H2O + trans,trans-Farnesyl diphosphate <=> Heme O + Diphosphate (R07411, EC 2.5.1.141). Catalysed by heme o synthase: cyoE (MSMEG_3105).
* 3-Phospho-D-glycerate <=> 3-Phospho-D-glyceroyl phosphate. ATP + 3-Phospho-D-glycerate <=> ADP + 3-Phospho-D-glyceroyl phosphate (R01512, EC 2.7.2.3). Catalysed by phosphoglycerate kinase: pgk (MSMEG_3085).
* 3-Phospho-D-glycerate <=> 3-Phosphonooxypyruvate. 3-Phospho-D-glycerate + NAD+ <=> 3-Phosphonooxypyruvate + NADH + H+ (R01513, EC 1.1.1.95). Catalysed by D-3-phosphoglycerate dehydrogenase / 2-oxoglutarate reductase: serA (MSMEG_2378).
* L-Serine <=> Pyruvate. L-Serine <=> Pyruvate + Ammonia (R00220, EC 4.3.1.17, 4.3.1.19). Catalysed by L-serine dehydratase: sdaA (MSMEG_3440); threonine dehydratase: ilvA (MSMEG_3183), MSMEG_3532.
* L-Serine <=> O-Phospho-L-serine. O-Phospho-L-serine + H2O <=> L-Serine + Orthophosphate (R00582, EC 3.1.3.3). Catalysed by phosphoserine phosphatase: serB (MSMEG_1041), serB (MSMEG_2321).
* L-Homocysteine <=> L-Methionine. 5-Methyltetrahydrofolate + L-Homocysteine <=> Tetrahydrofolate + L-Methionine (R00946, EC 2.1.1.13). Catalysed by 5-methyltetrahydrofolate--homocysteine methyltransferase: metH (MSMEG_4185).
* 2-(2'-Methylthio)ethylmalic acid <=> 3-(2'-Methylthio)ethylmalic acid (R08620, EC 4.2.1.170). Catalysed by 3-isopropylmalate/(R)-2-methylmalate dehydratase large subunit: leuC, MSMEG_2505, MSMEG_6854.
* 2-Oxo-5-methylthiopentanoic acid <=> Homomethionine. 2-Oxo-5-methylthiopentanoic acid + L-Amino acid <=> Homomethionine + 2-Oxo acid (R08622, EC 2.6.1.-). Catalysed by branched-chain amino acid aminotransferase: ilvE.
* L-Homocysteine <=> L-Methionine. 5-Methyltetrahydropteroyltri-L-glutamate + L-Homocysteine <=> Tetrahydropteroyltri-L-glutamate + L-Methionine (R04405, EC 2.1.1.14). Catalysed by 5-methyltetrahydropteroyltriglutamate--homocysteine methyltransferase: metE (MSMEG_6638).
* D-Glycerate <=> 2-Phospho-D-glycerate. D-Glycerate + ATP <=> 2-Phospho-D-glycerate + ADP (R08572, EC 2.7.1.165). Catalysed by glycerate 2-kinase: MSMEG_2528.
* 2-Phospho-D-glycerate <=> Phosphoenolpyruvate. 2-Phospho-D-glycerate <=> Phosphoenolpyruvate + H2O (R00658, EC 4.2.1.11). Catalysed by enolase 1/2/3: eno (MSMEG_5415).
* Ammonia <=> L-Glutamine. L-Glutamine + H2O <=> L-Glutamate + Ammonia (R00256, EC 3.5.1.2, 6.3.5.5). Catalysed by glutaminase: MSMEG_3818; carbamoyl-phosphate synthase large subunit: carB; carbamoyl-phosphate synthase small subunit: carA; phosphoribosylformylglycinamidine synthase subunit PurQ / glutaminase: purQ (MSMEG_5831).
* L-Proline <=> (S)-1-Pyrroline-5-carboxylate. L-Proline + NAD+ <=> (S)-1-Pyrroline-5-carboxylate + NADH + H+ (R01248, EC 1.5.1.2). Catalysed by pyrroline-5-carboxylate reductase: proC (MSMEG_0943).
* L-Proline <=> (S)-1-Pyrroline-5-carboxylate. L-Proline + NADP+ <=> (S)-1-Pyrroline-5-carboxylate + NADPH + H+ (R01251, EC 1.5.1.2). Catalysed by pyrroline-5-carboxylate reductase: proC.
* ATP + Glycerol <=> ADP + sn-Glycerol 3-phosphate (R00847, EC 2.7.1.30). Catalysed by glycerol kinase: glpK (MSMEG_6229), glpK (MSMEG_6756), glpK (MSMEG_6759).
* Links sn-Glycerol 3-phosphate and Glycerol. sn-Glycerol 3-phosphate + H2O <=> Glycerol + Orthophosphate (R00841, EC 3.1.3.21). Catalysed by glycerol-1-phosphatase: MSMEG_3753.
* Links 1-Acylglycerol and Glycerol. 1-Acylglycerol + H2O <=> Glycerol + Fatty acid (R01351, EC 3.1.1.23). Catalysed by acylglycerol lipase: MSMEG_0220.
* Links D-Glyceraldehyde and D-Glycerate. D-Glyceraldehyde + NAD+ + H2O <=> D-Glycerate + NADH + H+ (R01752, EC 1.2.1.3). Catalysed by aldehyde dehydrogenase (NAD+): MSMEG_0309, MSMEG_0455, MSMEG_2238, MSMEG_2552, MSMEG_2881, MSMEG_3387, MSMEG_4799, MSMEG_5859.
* Phosphatidylserine <=> Phosphatidylethanolamine. Phosphatidylserine <=> Phosphatidylethanolamine + CO2 (R02055, EC 4.1.1.65). Catalysed by phosphatidylserine decarboxylase: psd (MSMEG_0861).
* Phosphatidate <=> CDP-diacylglycerol. CTP + Phosphatidate <=> Diphosphate + CDP-diacylglycerol (R01799, EC 2.7.7.41). Catalysed by phosphatidate cytidylyltransferase: cdsA (MSMEG_2543).
* Phosphatidate <=> 1-Acyl-sn-glycerol 3-phosphate. Phosphatidate + CoA <=> 1-Acyl-sn-glycerol 3-phosphate + Acyl-CoA (R02241, EC 2.3.1.51). Catalysed by 1-acyl-sn-glycerol-3-phosphate acyltransferase: MSMEG_4248.
* 1,2-Diacyl-sn-glycerol <=> Phosphatidate. ATP + 1,2-Diacyl-sn-glycerol <=> ADP + Phosphatidate (R02240, EC 2.7.1.107). Catalysed by diacylglycerol kinase (ATP): MSMEG_4335.
* Links Triacylglycerol and 1,2-Diacyl-sn-glycerol. Triacylglycerol + CoA <=> 1,2-Diacyl-sn-glycerol + Acyl-CoA (R02251, EC 2.3.1.20). Catalysed by wax synthase / diacylglycerol O-acyltransferase: MSMEG_0290, MSMEG_1882, MSMEG_3933, MSMEG_3948, MSMEG_4297, MSMEG_4705, MSMEG_5242, MSMEG_6322; diacylglycerol O-acyltransferase / trehalose O-mycolyltransferase / mycolyltransferase Ag85: MSMEG_2078, MSMEG_3580, MSMEG_6398, MSMEG_6399, MSMEG_6583.
* L-Ornithine <=> L-Glutamate 5-semialdehyde. L-Ornithine + 2-Oxoglutarate <=> L-Glutamate 5-semialdehyde + L-Glutamate (R00667, EC 2.6.1.13). Catalysed by ornithine--oxo-acid transaminase: rocD (MSMEG_1413).
* L-Glutamate 5-semialdehyde <=> L-Glutamyl 5-phosphate. L-Glutamate 5-semialdehyde + Orthophosphate + NADP+ <=> L-Glutamyl 5-phosphate + NADPH + H+ (R03313, EC 1.2.1.41). Catalysed by glutamate-5-semialdehyde dehydrogenase: proA (MSMEG_4584).
* N-Acetyl-L-glutamate 5-semialdehyde <=> N-Acetyl-L-glutamate 5-phosphate. N-Acetyl-L-glutamate 5-semialdehyde + Orthophosphate + NADP+ <=> N-Acetyl-L-glutamate 5-phosphate + NADPH + H+ (R03443, EC 1.2.1.38). Catalysed by N-acetyl-gamma-glutamyl-phosphate reductase: argC (MSMEG_3776).
* N-Methylputrescine <=> 1-Methylpyrrolinium. N-Methylputrescine + Oxygen + H+ <=> 1-Methylpyrrolinium + Hydrogen peroxide + Ammonia (R04027, EC 1.4.3.21). Catalysed by primary-amine oxidase: MSMEG_2526, MSMEG_3847.
* sn-Glycerol 3-phosphate <=> 1-Acyl-sn-glycerol 3-phosphate. sn-Glycerol 3-phosphate + Acyl-CoA <=> 1-Acyl-sn-glycerol 3-phosphate + CoA (R00851, EC 2.3.1.15). Catalysed by glycerol-3-phosphate O-acyltransferase: MSMEG_4703.
* D-Ribulose 5-phosphate <=> D-Xylulose 5-phosphate (R01529, EC 5.1.3.1). Catalysed by ribulose-phosphate 3-epimerase: rpe (MSMEG_3066).
* D-Fructose 6-phosphate <=> D-Fructose 1,6-bisphosphate. ATP + D-Fructose 6-phosphate <=> ADP + D-Fructose 1,6-bisphosphate (R00756, EC 2.7.1.11). Catalysed by 6-phosphofructokinase 2: MSMEG_3947.
* D-Fructose 1,6-bisphosphate <=> Glycerone phosphate + D-Glyceraldehyde 3-phosphate (R01068, EC 4.1.2.13). Catalysed by fructose-bisphosphate aldolase, class I: MSMEG_3507; fructose-bisphosphate aldolase, class II: fbaA (MSMEG_0752), MSMEG_1375.
* D-Glyceraldehyde 3-phosphate <=> Glycerone phosphate (R01015, EC 5.3.1.1). Catalysed by triosephosphate isomerase (TIM): tpiA (MSMEG_3086).
* D-Glyceraldehyde 3-phosphate <=> 3-Phospho-D-glyceroyl phosphate. D-Glyceraldehyde 3-phosphate + Orthophosphate + NAD+ <=> 3-Phospho-D-glyceroyl phosphate + NADH + H+ (R01061, EC 1.2.1.12). Catalysed by glyceraldehyde 3-phosphate dehydrogenase (phosphorylating): gap (MSMEG_3084).
* D-Ribose 5-phosphate <=> D-Ribulose 5-phosphate (R01056, EC 5.3.1.6). Catalysed by ribose 5-phosphate isomerase B: MSMEG_3272, MSMEG_4684, MSMEG_6787.
* D-Glyceraldehyde 3-phosphate + Sedoheptulose 7-phosphate <=> D-Erythrose 4-phosphate + D-Fructose 6-phosphate. Sedoheptulose 7-phosphate + D-Glyceraldehyde 3-phosphate <=> D-Erythrose 4-phosphate + D-Fructose 6-phosphate (R08575, EC 2.2.1.2). Catalysed by transaldolase: tal (MSMEG_3102), tal (MSMEG_4415).
* D-Fructose 6-phosphate <=> D-Fructose 1,6-bisphosphate. D-Fructose 1,6-bisphosphate + H2O <=> D-Fructose 6-phosphate + Orthophosphate (R00762, EC 3.1.3.11). Catalysed by fructose-1,6-bisphosphatase II: glpX (MSMEG_5239).
* 2-Oxoadipate <=> Glutaryl-CoA. 2-Oxoadipate + CoA + NAD+ <=> Glutaryl-CoA + CO2 + NADH + H+ (R01933, EC 1.2.1.-). Catalysed by dihydrolipoyl dehydrogenase: lpdA.
* Indole <=> L-Tryptophan. L-Serine + Indole <=> L-Tryptophan + H2O (R00674, EC 4.2.1.20). Catalysed by tryptophan synthase alpha chain: trpA; tryptophan synthase beta chain: trpB.
* Urea <=> Urea-1-carboxylate. ATP + Urea + HCO3- <=> ADP + Orthophosphate + Urea-1-carboxylate (R00774, EC 6.3.4.6). Catalysed by urea/guanidine carboxylase: MSMEG_2187.
* Urea-1-carboxylate <=> CO2. Urea-1-carboxylate + H2O <=> 2 CO2 + 2 Ammonia (R00005, EC 3.5.1.54). Catalysed by allophanate hydrolase: atzF (MSMEG_2189).
* L-Arginine <=> L-Citrulline. L-Arginine + H2O <=> L-Citrulline + Ammonia (R00552, EC 3.5.3.6). Catalysed by arginine deiminase: arcA (MSMEG_1409), arcA (MSMEG_5448).
* Agmatine <=> Putrescine. Agmatine + H2O <=> Putrescine + Urea (R01157, EC 3.5.3.11). Catalysed by agmatinase: speB (MSMEG_3535).
* Propanoyl-CoA <=> (S)-Methylmalonyl-CoA. ATP + Propanoyl-CoA + HCO3- <=> ADP + Orthophosphate + (S)-Methylmalonyl-CoA (R01859, EC 6.4.1.3). Catalysed by acetyl-CoA/propionyl-CoA/long-chain acyl-CoA carboxylase, biotin carboxylase, biotin carboxyl carrier protein: MSMEG_1807; acetyl-CoA/propionyl-CoA carboxylase carboxyl transferase subunit: MSMEG_4329; propionyl-CoA/long-chain acyl-CoA carboxylase carboxyl transferase subunit: MSMEG_1813; acyl-CoA carboxylase epsilon subunit: MSMEG_1812.
* Isocitrate <=> Oxalosuccinate. Isocitrate + NADP+ <=> Oxalosuccinate + NADPH + H+ (R01899, EC 1.1.1.42). Catalysed by isocitrate dehydrogenase: MSMEG_1654.
* Oxalosuccinate <=> 2-Oxoglutarate. Oxalosuccinate <=> 2-Oxoglutarate + CO2 (R00268, EC 1.1.1.42). Catalysed by isocitrate dehydrogenase: MSMEG_1654.
* (S)-Malate <=> Oxaloacetate. (S)-Malate + Quinone <=> Oxaloacetate + Hydroquinone (R00361, EC 1.1.5.4). Catalysed by malate dehydrogenase (quinone): mqo (MSMEG_2613).
* (S)-Malate <=> Fumarate. (S)-Malate <=> Fumarate + H2O (R01082, EC 4.2.1.2). Catalysed by fumarate hydratase, class I: MSMEG_2985; fumarate hydratase, class II: MSMEG_5240.
* D-Glucose 1-phosphate <=> alpha-D-Glucose 6-phosphate (R00959, EC 5.4.2.2). Catalysed by phosphoglucomutase: pgm (MSMEG_2136).
* alpha-D-Glucose 6-phosphate <=> beta-D-Glucose 6-phosphate (R02739, EC 5.3.1.9). Catalysed by glucose-6-phosphate isomerase: pgi (MSMEG_5541).
* beta-D-Glucose 6-phosphate <=> D-Glucono-1,5-lactone 6-phosphate. beta-D-Glucose 6-phosphate + NADP+ <=> D-Glucono-1,5-lactone 6-phosphate + NADPH + H+ (R02736, EC 1.1.1.363, 1.1.1.49). Catalysed by glucose-6-phosphate 1-dehydrogenase: zwf (MSMEG_0314), zwf (MSMEG_3101).
* D-Glucono-1,5-lactone 6-phosphate <=> 6-Phospho-D-gluconate. D-Glucono-1,5-lactone 6-phosphate + H2O <=> 6-Phospho-D-gluconate (R02035, EC 3.1.1.31). Catalysed by 6-phosphogluconolactonase: pgl (MSMEG_3099).
* beta-D-Glucose 6-phosphate <=> D-Glucono-1,5-lactone 6-phosphate. beta-D-Glucose 6-phosphate + NAD+ <=> D-Glucono-1,5-lactone 6-phosphate + NADH + H+ (R10907, EC 1.1.1.363). Catalysed by glucose-6-phosphate 1-dehydrogenase: zwf.
* alpha-D-Glucose 6-phosphate <=> beta-D-Fructose 6-phosphate (R02740, EC 5.3.1.9). Catalysed by glucose-6-phosphate isomerase: pgi.
* alpha-D-Glucose 6-phosphate <=> D-Fructose 6-phosphate (R13199, EC 5.3.1.9). Catalysed by glucose-6-phosphate isomerase: pgi.
* D-Glucose 1-phosphate <=> D-Glucose 6-phosphate (R08639, EC 5.4.2.2). Catalysed by phosphoglucomutase: pgm.
* D-Glucono-1,5-lactone <=> D-Gluconic acid. D-Glucono-1,5-lactone + H2O <=> D-Gluconic acid (R01519, EC 3.1.1.17). Catalysed by gluconolactonase: MSMEG_1274.
* D-Gluconic acid <=> 6-Phospho-D-gluconate. ATP + D-Gluconic acid <=> ADP + 6-Phospho-D-gluconate (R01737, EC 2.7.1.12). Catalysed by gluconokinase: aroK (MSMEG_0453).
* D-Glucose 6-phosphate <=> D-Fructose 6-phosphate (R00771, EC 5.3.1.9). Catalysed by glucose-6-phosphate isomerase: pgi.
* Starch <=> D-Glucose 1-phosphate. Starch + Orthophosphate <=> Amylose + D-Glucose 1-phosphate (R02111, EC 2.4.1.1). Catalysed by 4-alpha-glucanotransferase: malQ (MSMEG_3673).
* Starch <=> Maltose + Dextrin. Starch <=> Dextrin + Maltose (R02112, EC 3.2.1.1). Catalysed by maltose alpha-D-glucosyltransferase / alpha-amylase: treS (MSMEG_6515).
* Maltodextrin <=> Maltose. Maltodextrin + H2O <=> Maltose (R11262, EC 3.2.1.1). Catalysed by maltose alpha-D-glucosyltransferase / alpha-amylase: treS.
* Succinate <=> Succinyl-CoA. ATP + Succinate + CoA <=> ADP + Orthophosphate + Succinyl-CoA (R00405, EC 6.2.1.5). Catalysed by succinyl-CoA synthetase alpha subunit: sucD (MSMEG_5524); succinyl-CoA synthetase beta subunit: sucC (MSMEG_5525).
* Succinate <=> Fumarate. Quinone + Succinate <=> Hydroquinone + Fumarate (R02164, EC 1.3.5.1). Catalysed by succinate dehydrogenase flavoprotein subunit: MSMEG_0418, sdhA (MSMEG_1670), MSMEG_1693; succinate dehydrogenase iron-sulfur subunit: MSMEG_0417, sdhB (MSMEG_1669); succinate dehydrogenase cytochrome b subunit: sdhC (MSMEG_1672); succinate dehydrogenase membrane anchor subunit: MSMEG_1671.
* L-Threonine <=> Glycine. L-Threonine <=> Glycine + Acetaldehyde (R00751, EC 4.1.2.48). Catalysed by threonine aldolase: ltaE (MSMEG_4454).
* L-Threonine <=> 2-Oxobutanoate. L-Threonine <=> 2-Oxobutanoate + Ammonia (R00996, EC 4.3.1.19). Catalysed by threonine dehydratase: ilvA, MSMEG_3532.
* Fe-coproporphyrin III <=> Coproporphyrin III. Fe-coproporphyrin III + 2 H+ <=> Coproporphyrin III + Fe2+ (R11329, EC 4.99.1.9). Catalysed by protoporphyrin/coproporphyrin ferrochelatase: hemH.
* Cadaverine <=> 5-Aminopentanal. Cadaverine + H2O + Oxygen <=> 5-Aminopentanal + Ammonia + Hydrogen peroxide (R06740, EC 1.4.3.21). Catalysed by primary-amine oxidase: MSMEG_2526, MSMEG_3847.
* AMP <=> ADP. ATP + AMP <=> 2 ADP (R00127, EC 2.7.4.3). Catalysed by adenylate kinase: MSMEG_1484.
* IMP <=> 1-(5'-Phosphoribosyl)-5-formamido-4-imidazolecarboxamide. IMP + H2O <=> 1-(5'-Phosphoribosyl)-5-formamido-4-imidazolecarboxamide (R01127, EC 3.5.4.10). Catalysed by phosphoribosylaminoimidazolecarboxamide formyltransferase / IMP cyclohydrolase: purH (MSMEG_5515).
* Xanthosine 5'-phosphate <=> Xanthine. Xanthosine 5'-phosphate + Diphosphate <=> Xanthine + 5-Phospho-alpha-D-ribose 1-diphosphate (R02142, EC 2.4.2.8). Catalysed by hypoxanthine phosphoribosyltransferase: hpt (MSMEG_6110).
* Xanthosine 5'-phosphate <=> Xanthosine. Xanthosine 5'-phosphate + H2O <=> Xanthosine + Orthophosphate (R02719, EC 3.1.3.5). Catalysed by 5'/3'-nucleotidase: surE (MSMEG_6820).
* L-Asparagine <=> L-Aspartate. L-Asparagine + H2O <=> L-Aspartate + Ammonia (R00485, EC 3.5.1.1). Catalysed by L-asparaginase: MSMEG_3173.
* Sulfate <=> Adenylyl sulfate. ATP + Sulfate <=> Diphosphate + Adenylyl sulfate (R00529, EC 2.7.7.4). Catalysed by bifunctional enzyme CysN/CysC: cysNC (MSMEG_4978); sulfate adenylyltransferase subunit 2: cysD (MSMEG_4979).
* L-Asparagine <=> L-Aspartate. ATP + L-Aspartate + L-Glutamine + H2O <=> AMP + Diphosphate + L-Asparagine + L-Glutamate (R00578, EC 6.3.5.4). Catalysed by asparagine synthase (glutamine-hydrolysing): asnB (MSMEG_2594), asnB (MSMEG_4269).
* N-Acetylornithine <=> L-Ornithine. N-Acetylornithine + H2O <=> Acetate + L-Ornithine (R00669, EC 3.5.1.16). Catalysed by acetylornithine deacetylase: MSMEG_2491, MSMEG_3397.
* Ethanol <=> Acetaldehyde. Ethanol + NADP+ <=> Acetaldehyde + NADPH + H+ (R00746, EC 1.1.1.2). Catalysed by alcohol dehydrogenase (NADP+): MSMEG_1037, MSMEG_2317.
* Ethanol <=> Acetaldehyde. Ethanol + NAD+ <=> Acetaldehyde + NADH + H+ (R00754, EC 1.1.1.1). Catalysed by alcohol dehydrogenase: MSMEG_2048; S-(hydroxymethyl)glutathione dehydrogenase / alcohol dehydrogenase: MSMEG_0217, MSMEG_5866; alcohol dehydrogenase, propanol-preferring: MSMEG_3615, MSMEG_3915, MSMEG_6833.
* 5-Phosphoribosylamine <=> 5-Phospho-alpha-D-ribose 1-diphosphate. 5-Phosphoribosylamine + Diphosphate + L-Glutamate <=> L-Glutamine + 5-Phospho-alpha-D-ribose 1-diphosphate + H2O (R01072, EC 2.4.2.14). Catalysed by amidophosphoribosyltransferase: purF (MSMEG_5800).
* L-Leucine <=> 4-Methyl-2-oxopentanoate. L-Leucine + 2-Oxoglutarate <=> 4-Methyl-2-oxopentanoate + L-Glutamate (R01090, EC 2.6.1.42). Catalysed by branched-chain amino acid aminotransferase: ilvE.
* Butanoyl-CoA <=> Crotonoyl-CoA. Butanoyl-CoA + FAD <=> FADH2 + Crotonoyl-CoA (R01175, EC 1.3.3.6, 1.3.8.7). Catalysed by acyl-CoA oxidase: MSMEG_4474; acyl-CoA dehydrogenase: MSMEG_0102, MSMEG_0531, MSMEG_0667, MSMEG_2070, MSMEG_2080, MSMEG_2878, MSMEG_3393, MSMEG_4076, MSMEG_4826, MSMEG_4836, MSMEG_5491.
* Apo-[acyl-carrier protein] <=> Acyl-carrier protein. CoA + Apo-[acyl-carrier protein] <=> Adenosine 3',5'-bisphosphate + Acyl-carrier protein (R01625, EC 2.7.8.7). Catalysed by holo-[acyl-carrier protein] synthase: acpS (MSMEG_4756).
* (S)-3-Hydroxybutanoyl-CoA <=> Acetoacetyl-CoA. (S)-3-Hydroxybutanoyl-CoA + NAD+ <=> Acetoacetyl-CoA + NADH + H+ (R01975, EC 1.1.1.35). Catalysed by 3-hydroxyacyl-CoA dehydrogenase / enoyl-CoA hydratase / 3-hydroxybutyryl-CoA epimerase: MSMEG_5720.
* N-Acetylornithine <=> N-Acetyl-L-glutamate 5-semialdehyde. N-Acetylornithine + 2-Oxoglutarate <=> N-Acetyl-L-glutamate 5-semialdehyde + L-Glutamate (R02283, EC 2.6.1.11). Catalysed by acetylornithine/N-succinyldiaminopimelate aminotransferase: argD (MSMEG_3773).
* Prunasin <=> Mandelonitrile. Prunasin + H2O <=> Mandelonitrile + D-Glucose (R02558, EC 3.2.1.21). Catalysed by beta-glucosidase: MSMEG_2556; beta-glucosidase: MSMEG_5142.
* Long-chain alcohol <=> Wax ester. Long-chain acyl-CoA + Long-chain alcohol <=> CoA + Wax ester (R13459, EC 2.3.1.75). Catalysed by wax synthase / diacylglycerol O-acyltransferase: MSMEG_0290, MSMEG_1882, MSMEG_3933, MSMEG_3948, MSMEG_4297, MSMEG_4705, MSMEG_5242, MSMEG_6322.
* (R,R)-Butane-2,3-diol <=> (R)-Acetoin. (R,R)-Butane-2,3-diol + NAD+ <=> (R)-Acetoin + NADH + H+ (R02946, EC 1.1.1.4). Catalysed by (R,R)-butanediol dehydrogenase / meso-butanediol dehydrogenase / diacetyl reductase: MSMEG_5021; meso-butanediol dehydrogenase / (S,S)-butanediol dehydrogenase / diacetyl reductase: MSMEG_3112, MSMEG_5020.
* Prunasin <=> Amygdalin. Prunasin + D-Glucose <=> Amygdalin + H2O (R02985, EC 3.2.1.21). Catalysed by beta-glucosidase: MSMEG_2556; beta-glucosidase: MSMEG_5142.
* (S)-3-Hydroxybutanoyl-CoA <=> Crotonoyl-CoA. (S)-3-Hydroxybutanoyl-CoA <=> Crotonoyl-CoA + H2O (R03026, EC 4.2.1.150, 4.2.1.17). Catalysed by enoyl-CoA hydratase: MSMEG_1048, MSMEG_2328, MSMEG_3139, MSMEG_4709, MSMEG_5277; short-chain-enoyl-CoA hydratase: MSMEG_4119; 3-hydroxyacyl-CoA dehydrogenase / enoyl-CoA hydratase / 3-hydroxybutyryl-CoA epimerase: MSMEG_5720.
* (S)-2-Methylbutanoyl-CoA <=> 2-Methylbut-2-enoyl-CoA. (S)-2-Methylbutanoyl-CoA + Acceptor <=> 2-Methylbut-2-enoyl-CoA + Reduced acceptor (R03172, EC 1.3.8.5, 1.3.8.7). Catalysed by acyl-CoA dehydrogenase: MSMEG_0102, MSMEG_0531, MSMEG_0667, MSMEG_2070, MSMEG_2080, MSMEG_2878, MSMEG_3393, MSMEG_4076, MSMEG_4826, MSMEG_4836, MSMEG_5491; short-chain 2-methylacyl-CoA dehydrogenase: MSMEG_4715.
* Links (S)-2-Methylbutanoyl-CoA and CoA. (S)-2-Methylbutanoyl-CoA + Enzyme N6-(dihydrolipoyl)lysine <=> CoA + [Dihydrolipoyllysine-residue (2-methylpropanoyl)transferase] S-(2-methylbutanoyl)dihydrolipoyllysine (R03174, EC 2.3.1.168). Catalysed by 2-oxoisovalerate dehydrogenase E2 component (dihydrolipoyl transacylase): MSMEG_4710.
* (S,S)-Butane-2,3-diol <=> (S)-Acetoin. (S,S)-Butane-2,3-diol + NAD+ <=> (S)-Acetoin + NADH + H+ (R03707, EC 1.1.1.76). Catalysed by meso-butanediol dehydrogenase / (S,S)-butanediol dehydrogenase / diacetyl reductase: MSMEG_3112, MSMEG_5020.
* 5-Phosphoribosylamine <=> 5'-Phosphoribosylglycinamide. ATP + 5-Phosphoribosylamine + Glycine <=> ADP + Orthophosphate + 5'-Phosphoribosylglycinamide (R04144, EC 6.3.4.13). Catalysed by phosphoribosylamine---glycine ligase: purD (MSMEG_5852).
* 5'-Phosphoribosylglycinamide <=> 5'-Phosphoribosyl-N-formylglycinamide. 10-Formyltetrahydrofolate + 5'-Phosphoribosylglycinamide <=> Tetrahydrofolate + 5'-Phosphoribosyl-N-formylglycinamide (R04325, EC 2.1.2.2). Catalysed by phosphoribosylglycinamide formyltransferase 1: purN (MSMEG_5516).
* 5'-Phosphoribosyl-N-formylglycinamide <=> 2-(Formamido)-N1-(5'-phosphoribosyl)acetamidine. ATP + 5'-Phosphoribosyl-N-formylglycinamide + L-Glutamine + H2O <=> ADP + Orthophosphate + 2-(Formamido)-N1-(5'-phosphoribosyl)acetamidine + L-Glutamate (R04463, EC 6.3.5.3). Catalysed by phosphoribosylformylglycinamidine synthase subunit PurS: purS (MSMEG_5832); phosphoribosylformylglycinamidine synthase subunit PurQ / glutaminase: purQ; phosphoribosylformylglycinamidine synthase subunit PurL: purL (MSMEG_5824).
* 2-(Formamido)-N1-(5'-phosphoribosyl)acetamidine <=> Aminoimidazole ribotide. ATP + 2-(Formamido)-N1-(5'-phosphoribosyl)acetamidine <=> ADP + Orthophosphate + Aminoimidazole ribotide (R04208, EC 6.3.3.1). Catalysed by phosphoribosylformylglycinamidine cyclo-ligase: purM (MSMEG_5798).
* Aminoimidazole ribotide <=> 5-Carboxyamino-1-(5-phospho-D-ribosyl)imidazole. ATP + Aminoimidazole ribotide + HCO3- <=> ADP + Orthophosphate + 5-Carboxyamino-1-(5-phospho-D-ribosyl)imidazole (R07404, EC 6.3.4.18). Catalysed by 5-(carboxyamino)imidazole ribonucleotide synthase: purK (MSMEG_1819).
* 5-Carboxyamino-1-(5-phospho-D-ribosyl)imidazole <=> 1-(5-Phospho-D-ribosyl)-5-amino-4-imidazolecarboxylate (R07405, EC 5.4.99.18). Catalysed by 5-(carboxyamino)imidazole ribonucleotide mutase: purE (MSMEG_1820).
* 1-(5-Phospho-D-ribosyl)-5-amino-4-imidazolecarboxylate <=> 1-(5'-Phosphoribosyl)-5-amino-4-(N-succinocarboxamide)-imidazole. ATP + 1-(5-Phospho-D-ribosyl)-5-amino-4-imidazolecarboxylate + L-Aspartate <=> ADP + Orthophosphate + 1-(5'-Phosphoribosyl)-5-amino-4-(N-succinocarboxamide)-imidazole (R04591, EC 6.3.2.6). Catalysed by phosphoribosylaminoimidazole-succinocarboxamide synthase: purC (MSMEG_5841).
* 1-(5'-Phosphoribosyl)-5-amino-4-(N-succinocarboxamide)-imidazole <=> 1-(5'-Phosphoribosyl)-5-amino-4-imidazolecarboxamide. 1-(5'-Phosphoribosyl)-5-amino-4-(N-succinocarboxamide)-imidazole <=> Fumarate + 1-(5'-Phosphoribosyl)-5-amino-4-imidazolecarboxamide (R04559, EC 4.3.2.2). Catalysed by adenylosuccinate lyase: purB (MSMEG_5847).
* 1-(5'-Phosphoribosyl)-5-amino-4-imidazolecarboxamide <=> 1-(5'-Phosphoribosyl)-5-formamido-4-imidazolecarboxamide. 10-Formyltetrahydrofolate + 1-(5'-Phosphoribosyl)-5-amino-4-imidazolecarboxamide <=> Tetrahydrofolate + 1-(5'-Phosphoribosyl)-5-formamido-4-imidazolecarboxamide (R04560, EC 2.1.2.3). Catalysed by phosphoribosylaminoimidazolecarboxamide formyltransferase / IMP cyclohydrolase: purH.
* 5'-Phosphoribosylglycinamide <=> 5'-Phosphoribosyl-N-formylglycinamide. Formate + ATP + 5'-Phosphoribosylglycinamide <=> ADP + Orthophosphate + 5'-Phosphoribosyl-N-formylglycinamide (R06974, EC 6.3.1.21). Catalysed by phosphoribosylglycinamide formyltransferase 2: purT (MSMEG_0766), purT (MSMEG_5274).
* (2S,3S)-3-Hydroxy-2-methylbutanoyl-CoA <=> 2-Methylacetoacetyl-CoA. (2S,3S)-3-Hydroxy-2-methylbutanoyl-CoA + NAD+ <=> 2-Methylacetoacetyl-CoA + NADH + H+ (R04203, EC 1.1.1.35). Catalysed by 3-hydroxyacyl-CoA dehydrogenase / enoyl-CoA hydratase / 3-hydroxybutyryl-CoA epimerase: MSMEG_5720.
* (2S,3S)-3-Hydroxy-2-methylbutanoyl-CoA <=> 2-Methylbut-2-enoyl-CoA. (2S,3S)-3-Hydroxy-2-methylbutanoyl-CoA <=> 2-Methylbut-2-enoyl-CoA + H2O (R04204, EC 4.2.1.17). Catalysed by enoyl-CoA hydratase: MSMEG_1048, MSMEG_2328, MSMEG_3139, MSMEG_4709, MSMEG_5277; 3-hydroxyacyl-CoA dehydrogenase / enoyl-CoA hydratase / 3-hydroxybutyryl-CoA epimerase: MSMEG_5720.
* Ethanol <=> Acetaldehyde. Ethanol + 2 Ferricytochrome c <=> 2 Ferrocytochrome c + Acetaldehyde + 2 H+ (R05198, EC 1.1.2.8). Catalysed by alcohol dehydrogenase (cytochrome c): MSMEG_3726.
* meso-2,3-Butanediol <=> (S)-Acetoin. meso-2,3-Butanediol + NAD+ <=> (S)-Acetoin + NADH + H+ (R10504, EC 1.1.1.-). Catalysed by (R,R)-butanediol dehydrogenase / meso-butanediol dehydrogenase / diacetyl reductase: MSMEG_5021.
* meso-2,3-Butanediol <=> (R)-Acetoin. meso-2,3-Butanediol + NAD+ <=> (R)-Acetoin + NADH + H+ (R10505, EC 1.1.1.-). Catalysed by meso-butanediol dehydrogenase / (S,S)-butanediol dehydrogenase / diacetyl reductase: MSMEG_3112, MSMEG_5020.
* Very-long-chain acyl-CoA <=> Very-long-chain alpha-carboxyacyl-CoA. ATP + Very-long-chain acyl-CoA + HCO3- <=> ADP + Orthophosphate + Very-long-chain alpha-carboxyacyl-CoA (R13256, EC 6.4.1.-). Catalysed by acetyl-CoA/propionyl-CoA/long-chain acyl-CoA carboxylase, biotin carboxylase, biotin carboxyl carrier protein: MSMEG_1807; propionyl-CoA/long-chain acyl-CoA carboxylase carboxyl transferase subunit: MSMEG_1813; acyl-CoA carboxylase epsilon subunit: MSMEG_1812.
* Links Very-long-chain (3R)-3-hydroxyacyl-[acyl-carrier protein] and Very-long-chain 3-oxoacyl-[acyl-carrier protein]. Very-long-chain (3R)-3-hydroxyacyl-[acyl-carrier protein] + NADP+ <=> Very-long-chain 3-oxoacyl-[acyl-carrier protein] + NADPH + H+ (R13263, EC 1.1.1.-). Catalysed by meromycolic acid 3-oxoacyl-[acyl-carrier protein] reductase: fabG.
* Trehalose monomycolate <=> Trehalose dimycolate + alpha,alpha-Trehalose. 2 Trehalose monomycolate <=> alpha,alpha-Trehalose + Trehalose dimycolate (R13277, EC 2.3.1.122). Catalysed by diacylglycerol O-acyltransferase / trehalose O-mycolyltransferase / mycolyltransferase Ag85: MSMEG_2078, MSMEG_3580, MSMEG_6398, MSMEG_6399, MSMEG_6583.
* UDP-glucose <=> D-Glucose 1-phosphate. UTP + D-Glucose 1-phosphate <=> Diphosphate + UDP-glucose (R00289, EC 2.7.7.9). Catalysed by UTP--glucose-1-phosphate uridylyltransferase: galU (MSMEG_5471).
* D-Fructose <=> D-Fructose 6-phosphate. ATP + D-Fructose <=> ADP + D-Fructose 6-phosphate (R00760, EC 2.7.1.4). Catalysed by fructokinase: MSMEG_5577.
* alpha,alpha'-Trehalose 6-phosphate <=> alpha,alpha-Trehalose. alpha,alpha'-Trehalose 6-phosphate + H2O <=> alpha,alpha-Trehalose + Orthophosphate (R02778, EC 3.1.3.12). Catalysed by trehalose 6-phosphate phosphatase: otsB (MSMEG_6043).
* (S)-3-Methyl-2-oxopentanoic acid + Enzyme N6-(lipoyl)lysine <=> [Dihydrolipoyllysine-residue (2-methylpropanoyl)transferase] S-(2-methylbutanoyl)dihydrolipoyllysine + CO2 (R04225, EC 1.2.4.4). Catalysed by 2-oxoisovalerate dehydrogenase E1 component subunit alpha: MSMEG_4712; 2-oxoisovalerate dehydrogenase E1 component subunit beta: MSMEG_4711; 2-oxoisovalerate dehydrogenase E1 component: MSMEG_2467.
* Enzyme N6-(dihydrolipoyl)lysine + NAD+ <=> Enzyme N6-(lipoyl)lysine + NADH + H+ (R07618, EC 1.8.1.4). Catalysed by dihydrolipoyl dehydrogenase: lpdA.

## Other genes on the map
* MSMEG_0002
* MSMEG_0016
* MSMEG_0022
* MSMEG_0043
* MSMEG_0266
* MSMEG_0284
* MSMEG_0306
* MSMEG_0386
* MSMEG_0432
* MSMEG_0443
* MSMEG_0444
* MSMEG_0661
* MSMEG_0717
* MSMEG_0860
* MSMEG_0877
* MSMEG_0935
* MSMEG_0948
* MSMEG_0969
* MSMEG_0991
* MSMEG_1062
* MSMEG_1103
* MSMEG_1109
* MSMEG_1112
* MSMEG_1115
* MSMEG_1140
* MSMEG_1156
* MSMEG_1204: 3-oxoacyl-ACP synthase [K09458; EC 2.3.1.179]
* MSMEG_1340
* MSMEG_1341
* MSMEG_1342
* MSMEG_1363
* MSMEG_1510
* MSMEG_1529
* MSMEG_1602
* MSMEG_1603
* MSMEG_1621
* MSMEG_1623
* MSMEG_1651
* MSMEG_1701
* MSMEG_1736
* MSMEG_1894
* MSMEG_1925
* MSMEG_1926
* MSMEG_2095
* MSMEG_2097
* MSMEG_2111
* MSMEG_2132
* MSMEG_2165
* MSMEG_2166
* MSMEG_2344
* MSMEG_2346
* MSMEG_2347
* MSMEG_2349
* MSMEG_2375
* MSMEG_2393
* MSMEG_2394
* MSMEG_2451
* MSMEG_2466
* MSMEG_2493
* MSMEG_2615
* MSMEG_2648
* MSMEG_2658
* MSMEG_2684
* MSMEG_2760
* MSMEG_2762
* MSMEG_2782
* MSMEG_3031
* MSMEG_3103
* MSMEG_3116
* MSMEG_3117
* MSMEG_3151
* MSMEG_3210
* MSMEG_3309
* MSMEG_3442
* MSMEG_3481
* MSMEG_3576
* MSMEG_3628
* MSMEG_3632
* MSMEG_3841
* MSMEG_3880
* MSMEG_4178
* MSMEG_4326
* MSMEG_4327
* MSMEG_4328
* MSMEG_4332
* MSMEG_4436
* MSMEG_4508
* MSMEG_4524
* MSMEG_4535
* MSMEG_4627
* MSMEG_4650
* MSMEG_4666
* MSMEG_4696
* MSMEG_4722
* MSMEG_4882
* MSMEG_4915
* MSMEG_4957
* MSMEG_4958
* MSMEG_5117
* MSMEG_5265
* MSMEG_5267
* MSMEG_5270
* MSMEG_5427
* MSMEG_5457
* MSMEG_5512
* MSMEG_5536
* MSMEG_5564
* MSMEG_5684
* MSMEG_5863
* MSMEG_5892
* MSMEG_5970
* MSMEG_5977
* MSMEG_6194
* MSMEG_6197
* MSMEG_6246: pyridoxal-phosphate-dependent transferase [K18913; EC 4.4.1.36]
* MSMEG_6248: conserved hypothetical protein [K07008; EC 3.5.1.118]
* MSMEG_6250
* MSMEG_6257
* MSMEG_6330
* MSMEG_6391
* MSMEG_6392
* MSMEG_6393
* MSMEG_6418
* MSMEG_6519
* MSMEG_6686
* MSMEG_6754
* MSMEG_6761
* MSMEG_6772
* MSMEG_6904

## Modules complete in this genome
* Valine/isoleucine biosynthesis, pyruvate => valine / 2-oxobutanoate => isoleucine (M00019)
* Cysteine biosynthesis, serine => cysteine (M00021)
* Shikimate pathway, phosphoenolpyruvate + erythrose-4P => chorismate (M00022)
* C10-C20 isoprenoid biosynthesis, bacteria (M00364)
* C10-C20 isoprenoid biosynthesis, archaea (M00365)
* Histidine biosynthesis, PRPP => histidine (M00026)
* Pantothenate biosynthesis, valine/L-aspartate => pantothenate (M00119)
* C5 isoprenoid biosynthesis, non-mevalonate pathway (M00096)
* Leucine biosynthesis, 2-oxoisovalerate => 2-oxoisocaproate (M00432)
* dTDP-L-Rha biosynthesis, Glc-1P => dTDP-L-Rha (M00793)
* Ornithine-ammonia cycle (M00978)
